One subsystem of GCF_000349945.1 (allons42/eBiota), a genome-scale metabolic model of an organism or community that the file does not name: 3 reactions and 1 gene.
The model file names no subsystems; reactions are grouped by the subsystem or pathway that their identifiers have in BiGG, VMH, KEGG or MetaCyc, so a group may be only a fragment of its pathway.

1. Hydrolysis of glucomannan (extracellular)
   149 H2O + Glucomannan (n=600 repeat units, glc beta-1,4 man) -> 150 Glucomannan (n=4 repeat units, glc beta-1,4 man)  (extracellular space)
   Genes: WP_015434113.1

2. Hydrolysis of glucomannan (extracellular)
   99 H2O + Glucomannan (n=600 repeat units, glc beta-1,4 man) -> 100 Glucomannan (n=6 repeat units, glc beta-1,4 man)  (extracellular space)
   Genes: WP_015434113.1

3. Hydrolysis of glucomannan (extracellular)
   124 H2O + Glucomannan (n=600 repeat units, glc beta-1,4 man) -> 75 Glucomannan (n=4 repeat units, glc beta-1,4 man) + 50 Glucomannan (n=6 repeat units, glc beta-1,4 man)  (extracellular space)
   Genes: WP_015434113.1

Subsystem: Mannan Metabolism